Organism: Rattus norvegicus
Category: Metabolite Pathway / Metabolic

## Description
A triglyceride (TG, triacylglycerol, TAG, or triacylglyceride) is an ester derived from glycerol and three fatty acids. Triglycerides are the main constituents of body fat in humans and other animals, as well as vegetable fat. They are also present in the blood to enable the bidirectional transference of adipose fat and blood glucose from the liver, and are a major component of human skin oils (Wikipedia). De novo biosynthesis of triglycerides is also known as the phosphatidic acid pathway, and it is mainly associated with the liver and adipose tissue. All membrane-localized enzymes are coloured dark green in the image. First, dihydroxyacetone phosphate (or glycerone phosphate) from glycolysis is used by the cytosolic enzyme glycerol-3-phosphate dehydrogenase [NAD(+)] to synthesize sn-glycerol 3-phosphate. Second, the mitochondrial outer membrane enzyme glycerol-3-phosphate acyltransferase esterifies an acyl-group to the sn-1 position of sn-glycerol 3-phosphate to form 1-acyl-sn-glycerol 3-phosphate (lysophosphatidic acid or LPA). The next three steps are localized to the endoplasmic reticulum membrane. The enzyme 1-acyl-sn-glycerol-3-phosphate acyltransferase converts LPA into phosphatidic acid (1,2-diacyl-sn-glycerol 3-phosphate) by esterifying an acyl-group to the sn-2 position of the glycerol backbone. Next, magnesium-dependent phosphatidate phosphatase catalyzes the conversion of phosphatidic acid into diacylglycerol. Last, the enzyme diacylglycerol O-acyltransferase synthesizes triacylglycerol from diacylglycerol and a fatty acyl-CoA.

## Reactions
1. NADH + Dihydroxyacetone phosphate + Hydrogen Ion => NAD + Glycerol 3-phosphate; catalysed by Glycerol-3-phosphate dehydrogenase [NAD(+)], cytoplasmic (Gpd1l)
2. Glycerol 3-phosphate + cis-Vaccenoyl-CoA => Coenzyme A + LPA(18:1(11Z)/0:0); catalysed by Glycerol-3-phosphate acyltransferase 2, mitochondrial (Gpat2)
3. Transport: LPA(18:1(11Z)/0:0) [Mitochondrial Outer Membrane] => LPA(18:1(11Z)/0:0) [Endoplasmic Reticulum Membrane]
4. Linoleoyl-CoA + LPA(18:1(11Z)/0:0) => Coenzyme A + PA(18:1(11Z)/18:2(9Z,12Z)); catalysed by 1-acylglycerol-3-phosphate O-acyltransferase 1
5. Water + PA(18:1(11Z)/18:2(9Z,12Z)) => DG(18:1(11Z)/18:2(9Z,12Z)/0:0) + Phosphate; catalysed by Lipin 2
6. DG(18:1(11Z)/18:2(9Z,12Z)/0:0) + Dihomo-gamma-Linolenoyl-CoA => TG(18:1(11Z)/18:2(9Z,12Z)/20:3(8Z,11Z,14Z)) + Coenzyme A; catalysed by Diacylglycerol O-acyltransferase (Dgat1)

## Linked pathways
Glycolysis via Dihydroxyacetone phosphate

## Proteins
Glycerol-3-phosphate dehydrogenase [NAD(+)] (Gpd1l, D3ZAP9); Glycerol-3-phosphate acyltransferase 2, mitochondrial (Gpat2, D3ZI76); 1-acylglycerol-3-phosphate O-acyltransferase 1; Lipin 2; Diacylglycerol O-acyltransferase 1 (Dgat1, Q9ERM3)

## Metabolites
Coenzyme A; DG(18:1(11Z)/18:2(9Z,12Z)/0:0); Dihomo-gamma-Linolenoyl-CoA; Dihydroxyacetone phosphate; Glycerol 3-phosphate; Hydrogen Ion; LPA(18:1(11Z)/0:0); Linoleoyl-CoA; NAD; NADH; PA(18:1(11Z)/18:2(9Z,12Z)); Phosphate; TG(18:1(11Z)/18:2(9Z,12Z)/20:3(8Z,11Z,14Z)); Water; cis-Vaccenoyl-CoA

## References
PMID 15057822, PMID 22673903

Pathway: De Novo Triacylglycerol Biosynthesis TG(18:1(11Z)/18:2(9Z,12Z)/20:3(8Z,11Z,14Z)) (SMP0090171, PW091191)